One subsystem of KBase model GCF_000015025.1, a genome-scale metabolic model of Acidothermus cellulolyticus 11B: 5 reactions and 6 genes.
The model file names no subsystems; reactions are grouped by the subsystem or pathway that their identifiers have in BiGG, VMH, KEGG or MetaCyc, so a group may be only a fragment of its pathway.

1. Biotin synthase, EC 2.8.1.6
   S-Adenosyl-L-methionine + S + Dethiobiotin => L-Methionine + H+ + BIOT + 5'-Deoxyadenosine  (cytosol)
   Genes: ACEL_RS05335

2. 2C-methyl-D-erythritol 2,4 cyclodiphosphate dehydratase
   NADH + H+ + 2-C-methyl-D-erythritol2-4-cyclodiphosphate => H2O + NAD + 1-Hydroxy-2-methyl-2-butenyl 4-diphosphate  (cytosol)
   Genes: ACEL_RS07845

3. thiazole phosphate synthesis
   ATP + L-Tyrosine + L-Cysteine + 1-deoxy-D-xylulose5-phosphate => H2O + CO2 + PPi + AMP + L-Alanine + 2 H+ + 4-Methyl-5--2-phosphoethyl-thiazole + 4-Hydroxy-benzylalcohol  (cytosol)
   Genes: ACEL_RS05090 and ACEL_RS09185 and ACEL_RS03540 and ACEL_RS05085

4. S-adenosylmethione:2-demethylmenaquinone methyltransferase
   S-Adenosyl-L-methionine + 2-Demethylmenaquinone 8 => S-Adenosyl-homocysteine + H+ + Menaquinone 8  (cytosol)

5. 4-amino-2-methyl-5-phosphomethylpyrimidine synthetase
   H2O + NAD + AIR => NADH + 2 Formate + 4 H+ + 4-Amino-5-phosphomethyl-2-methylpyrimidine  (cytosol)

Genes: ACEL_RS05335, ACEL_RS07845, ACEL_RS05090, ACEL_RS09185, ACEL_RS03540, ACEL_RS05085

Subsystem: Cofactor and Prosthetic Group Biosynthesis